One subsystem of AGORA2 Campylobacter jejuni subsp jejuni 2008 894, a genome-scale metabolic model of Campylobacter jejuni subsp jejuni 2008 894, version 2.01: 5 reactions and 6 genes.

reaction | equation | compartment | EC | gene rule | PMID
5aizc decarboxylase | 5-amino-1-(5-phospho-D-ribosyl)imidazole-4-carboxylate + H+ => 5-amino-1-(5-phospho-D-ribosyl)imidazole + CO2 | cytosol | 4.1.1.21 | (unknown gene and CJE146_RS01995) or CJE146_RS01995 | -
5-Hydroxyisourate amidohydrolase | 5-Hydroxyisourate + H2O <=> 5-Hydroxy-2-oxo-4-ureido-2,5-dihydro-1H-imidazole-5-carboxylate + H+ | cytosol | - | WP_002892715.1 or CJE146_RS07575 or WP_002891976.1 | -
adenosine hydrolase | Adenosine + H2O => Adenine + D-ribose | cytosol | 3.2.2.8 | CJE146_RS03155 | -
5-Ureido-4-imidazole carboxylate hydrolase | 5-Ureido-4-imidazole carboxylate + H2O + 2 H+ <=> 4-Amino-5-imidazolecarboxylic acid + CO2 + Ammonium | cytosol | - | CJE146_RS02430 | -
Ureidoglycine aminohydrolase | H2O + Ureidoglycine <=> Ammonium + (-)-Ureidoglycolate | cytosol | 3.5.3.26 | CJE146_RS02430 | -

Subsystem: Purine catabolism